One subsystem of iCBI665 (maranasgroup/iCTH669), a genome-scale metabolic model of an organism or community that the file does not name: 8 reactions and 8 genes.
The model file names no subsystems; reactions are grouped by the subsystem or pathway that their identifiers have in BiGG, VMH, KEGG or MetaCyc, so a group may be only a fragment of its pathway.

1. Pyruvate formate lyase, EC 2.3.1.54
   CoA + Pyruvate -> Acetyl CoA + Formate  (cytosol_0)
   Genes: (CLO1313_RS08685_CDS_1 [CLO1313_RS08685] and CLO1313_RS08680_CDS_1 [CLO1313_RS08680]) or CLO1313_RS09160_CDS_1 [CLO1313_RS09160]

2. Acetaldehyde dehydrogenase (acetylating), EC 1.2.1.10
   Acetyl CoA + H plus + NADH -> Acetaldehyde + CoA + NAD  (cytosol_0)
   Genes: CLO1313_RS09095_CDS_1 [CLO1313_RS09095] or CLO1313_RS14795_CDS_1 [CLO1313_RS14795]

3. Alcohol dehydrogenase (ethanol), EC 1.1.1.1, 1.1.1.71
   Acetaldehyde + H plus + NADH -> Ethanol + NAD  (cytosol_0)
   Genes: CLO1313_RS09095_CDS_1 [CLO1313_RS09095]

4. Phosphotransacetylase, EC 2.3.1.8
   Acetyl CoA + Phosphate <-> Acetylphosphate + CoA  (cytosol_0)
   Genes: CLO1313_RS06030_CDS_1 [CLO1313_RS06030]

5. Acetate kinase, EC 2.7.2.1, 2.7.2.15
   Acetylphosphate + ADP -> Acetate + ATP  (cytosol_0)
   Genes: CLO1313_RS06035_CDS_1 [CLO1313_RS06035]

6. Acetyl-CoA synthetase, EC 6.2.1.1
   Acetate + ATP + CoA -> Acetyl CoA + AMP + H plus + PPi  (cytosol_0)
   Genes: CLO1313_RS08515_CDS_1 [CLO1313_RS08515]

7. acetyl adenylate:CoA acetyltransferase, EC 6.2.1.1
   Acetyl CoA + AMP + H plus -> CoA + Acetyl adenylate  (cytosol_0)
   Genes: CLO1313_RS08515_CDS_1 [CLO1313_RS08515]

8. ATP:acetate adenylyltransferase, EC 6.2.1.1
   Acetyl adenylate + PPi -> Acetate + ATP  (cytosol_0)
   Genes: CLO1313_RS08515_CDS_1 [CLO1313_RS08515]

Genes: CLO1313_RS08685_CDS_1, CLO1313_RS08680_CDS_1, CLO1313_RS09160_CDS_1, CLO1313_RS09095_CDS_1, CLO1313_RS14795_CDS_1, CLO1313_RS06030_CDS_1, CLO1313_RS08515_CDS_1, CLO1313_RS06035_CDS_1

Subsystem: Pyruvate metabolism